One subsystem of C_perfringens_C36 (behzadk/ParaGEM), a genome-scale metabolic model of an organism or community that the file does not name: 99 reactions and 39 genes.
The model file names no subsystems; reactions are grouped by the subsystem or pathway that their identifiers have in BiGG, VMH, KEGG or MetaCyc, so a group may be only a fragment of its pathway.

1. 3-oxoacyl-[acyl-carrier-protein] reductase (n-C4:0), EC 1.1.1.100
   Acetoacetyl-ACP + H+ + NADPH <-> (3R)-3-Hydroxyacyl-[acyl-carrier protein] + NADP+  (cytosol)
   Genes: DSM11782_01705 or DSM11782_01993 or DSM11782_02521

2. 3-hydroxyacyl-[acyl-carrier-protein] dehydratase (n-C4:0), EC 4.2.1.58
   (3R)-3-Hydroxyacyl-[acyl-carrier protein] -> But-2-enoyl-[acyl-carrier protein] + H2O  (cytosol)
   Genes: DSM11782_02518

3. Enoyl-[acyl-carrier-protein] reductase (NADPH) (n-C4:0), EC 2.3.1.86
   But-2-enoyl-[acyl-carrier protein] + H+ + NADPH -> Butyryl-ACP (n-C4:0ACP) + NADP+  (cytosol)

4. 3-oxoacyl-[acyl-carrier-protein] synthase (n-C6:0), EC 2.3.1.86
   Butyryl-ACP (n-C4:0ACP) + H+ + Malonyl-[acyl-carrier protein] -> 3-Oxohexanoyl-[acyl-carrier protein] + Acyl carrier protein + CO2  (cytosol)
   Genes: DSM11782_02520 or DSM11782_02523

5. 3-oxoacyl-[acyl-carrier-protein] reductase (n-C6:0), EC 2.3.1.86
   3-Oxohexanoyl-[acyl-carrier protein] + H+ + NADPH <-> (R)-3-Hydroxyhexanoyl-[acyl-carrier protein] + NADP+  (cytosol)
   Genes: DSM11782_01705 or DSM11782_01993 or DSM11782_02521

6. 3-hydroxyacyl-[acyl-carrier-protein] dehydratase (n-C6:0), EC 4.2.1.59
   (R)-3-Hydroxyhexanoyl-[acyl-carrier protein] -> H2O + Trans-Hex-2-enoyl-[acyl-carrier protein]  (cytosol)
   Genes: DSM11782_02518

7. Enoyl-[acyl-carrier-protein] reductase (NADH) (n-C6:0), EC 2.3.1.-
   H+ + NADH + Trans-Hex-2-enoyl-[acyl-carrier protein] -> Hexanoyl-ACP (n-C6:0ACP) + NAD+  (cytosol)

8. 3-oxoacyl-[acyl-carrier-protein] synthase (n-C8:0), EC 2.3.1.86
   H+ + Hexanoyl-ACP (n-C6:0ACP) + Malonyl-[acyl-carrier protein] -> 3-Oxooctanoyl-[acyl-carrier protein] + Acyl carrier protein + CO2  (cytosol)
   Genes: DSM11782_02520 or DSM11782_02523

9. 3-oxoacyl-[acyl-carrier-protein] reductase (n-C8:0), EC 2.3.1.86
   3-Oxooctanoyl-[acyl-carrier protein] + H+ + NADPH <-> (R)-3-Hydroxyoctanoyl-[acyl-carrier protein] + NADP+  (cytosol)
   Genes: DSM11782_01705 or DSM11782_01993 or DSM11782_02521

10. 3-hydroxyacyl-[acyl-carrier-protein] dehydratase (n-C8:0), EC 4.2.1.59
   (R)-3-Hydroxyoctanoyl-[acyl-carrier protein] -> H2O + Trans-Oct-2-enoyl-[acyl-carrier protein]  (cytosol)
   Genes: DSM11782_02518

11. Enoyl-[acyl-carrier-protein] reductase (NADH) (n-C8:0), EC 2.3.1.-
   H+ + NADH + Trans-Oct-2-enoyl-[acyl-carrier protein] -> NAD+ + Octanoyl-ACP (n-C8:0ACP)  (cytosol)

12. 3-oxoacyl-[acyl-carrier-protein] synthase (n-C10:0), EC 2.3.1.86
   H+ + Malonyl-[acyl-carrier protein] + Octanoyl-ACP (n-C8:0ACP) -> 3-Oxodecanoyl-[acyl-carrier protein] + Acyl carrier protein + CO2  (cytosol)
   Genes: DSM11782_02520 or DSM11782_02523

13. 3-oxoacyl-[acyl-carrier-protein] reductase (n-C10:0), EC 2.3.1.86
   3-Oxodecanoyl-[acyl-carrier protein] + H+ + NADPH <-> (R)-3-Hydroxydecanoyl-[acyl-carrier protein] + NADP+  (cytosol)
   Genes: DSM11782_01705 or DSM11782_01993 or DSM11782_02521

14. 3-hydroxyacyl-[acyl-carrier-protein] dehydratase (n-C10:0), EC 4.2.1.59
   (R)-3-Hydroxydecanoyl-[acyl-carrier protein] -> H2O + Trans-Dec-2-enoyl-[acyl-carrier protein]  (cytosol)
   Genes: DSM11782_02518

15. Enoyl-[acyl-carrier-protein] reductase (NADPH) (n-C10:0), EC 2.3.1.86
   H+ + NADPH + Trans-Dec-2-enoyl-[acyl-carrier protein] -> Decanoyl-ACP (n-C10:0ACP) + NADP+  (cytosol)

16. 3-oxoacyl-[acyl-carrier-protein] synthase (n-C12:0), EC 2.3.1.86
   Decanoyl-ACP (n-C10:0ACP) + H+ + Malonyl-[acyl-carrier protein] -> 3-Oxododecanoyl-[acyl-carrier protein] + Acyl carrier protein + CO2  (cytosol)
   Genes: DSM11782_02520 or DSM11782_02523

17. 3-oxoacyl-[acyl-carrier-protein] reductase (n-C12:0), EC 2.3.1.86
   3-Oxododecanoyl-[acyl-carrier protein] + H+ + NADPH <-> (R)-3-Hydroxydodecanoyl-[acyl-carrier protein] + NADP+  (cytosol)
   Genes: DSM11782_01705 or DSM11782_01993 or DSM11782_02521

18. 3-hydroxyacyl-[acyl-carrier-protein] dehydratase (n-C12:0), EC 4.2.1.59
   (R)-3-Hydroxydodecanoyl-[acyl-carrier protein] -> H2O + Trans-Dodec-2-enoyl-[acyl-carrier protein]  (cytosol)
   Genes: DSM11782_02518

19. Enoyl-[acyl-carrier-protein] reductase (NADPH) (n-C12:0), EC 2.3.1.86
   H+ + NADPH + Trans-Dodec-2-enoyl-[acyl-carrier protein] -> Dodecanoyl-ACP (n-C12:0ACP) + NADP+  (cytosol)

20. 3-oxoacyl-[acyl-carrier-protein] synthase (n-C14:0), EC 2.3.1.86
   Dodecanoyl-ACP (n-C12:0ACP) + H+ + Malonyl-[acyl-carrier protein] -> 3-Oxotetradecanoyl-[acyl-carrier protein] + Acyl carrier protein + CO2  (cytosol)
   Genes: DSM11782_02520 or DSM11782_02523

21. 3-oxoacyl-[acyl-carrier-protein] reductase (n-C14:0), EC 2.3.1.86
   3-Oxotetradecanoyl-[acyl-carrier protein] + H+ + NADPH <-> (R)-3-Hydroxytetradecanoyl-[acyl-carrier protein] + NADP+  (cytosol)
   Genes: DSM11782_01705 or DSM11782_01993 or DSM11782_02521

22. 3-hydroxyacyl-[acyl-carrier-protein] dehydratase (n-C14:0), EC 4.2.1.59
   (R)-3-Hydroxytetradecanoyl-[acyl-carrier protein] -> H2O + Trans-Tetradec-2-enoyl-[acyl-carrier protein]  (cytosol)
   Genes: DSM11782_02518

23. Enoyl-[acyl-carrier-protein] reductase (NADPH) (n-C14:0), EC 2.3.1.86
   H+ + NADPH + Trans-Tetradec-2-enoyl-[acyl-carrier protein] -> Myristoyl-ACP (n-C14:0ACP) + NADP+  (cytosol)

24. 3-oxoacyl-[acyl-carrier-protein] synthase (n-C16:0), EC 2.3.1.86
   H+ + Malonyl-[acyl-carrier protein] + Myristoyl-ACP (n-C14:0ACP) -> 3-Oxohexadecanoyl-[acyl-carrier protein] + Acyl carrier protein + CO2  (cytosol)
   Genes: DSM11782_02520 or DSM11782_02523

25. 3-oxoacyl-[acyl-carrier-protein] reductase (n-C16:0), EC 2.3.1.86
   3-Oxohexadecanoyl-[acyl-carrier protein] + H+ + NADPH <-> R-3-hydroxypalmitoyl-[acyl-carrier protein] + NADP+  (cytosol)
   Genes: DSM11782_01705 or DSM11782_01993 or DSM11782_02521

26. 3-hydroxyacyl-[acyl-carrier-protein] dehydratase (n-C16:0), EC 4.2.1.59
   R-3-hydroxypalmitoyl-[acyl-carrier protein] -> H2O + Trans-Hexadec-2-enoyl-[acyl-carrier protein]  (cytosol)
   Genes: DSM11782_02518

27. Enoyl-[acyl-carrier-protein] reductase (NADH) (n-C16:0), EC 1.3.1.9
   H+ + NADH + Trans-Hexadec-2-enoyl-[acyl-carrier protein] -> NAD+ + Palmitoyl-ACP (n-C16:0ACP)  (cytosol)

28. 3-oxoacyl-[acyl-carrier-protein] synthase (n-C18:0), EC 2.3.1.41
   H+ + Malonyl-[acyl-carrier protein] + Palmitoyl-ACP (n-C16:0ACP) -> 3-Oxooctadecanoyl-[acyl-carrier protein] + Acyl carrier protein + CO2  (cytosol)
   Genes: DSM11782_02520 or DSM11782_02523

29. 3-oxoacyl-[acyl-carrier-protein] reductase (n-C18:0), EC 1.1.1.100
   3-Oxooctadecanoyl-[acyl-carrier protein] + H+ + NADPH <-> (R)-3-Hydroxyoctadecanoyl-[acyl-carrier protein] + NADP+  (cytosol)
   Genes: DSM11782_01705 or DSM11782_01993 or DSM11782_02521

30. 3-hydroxyacyl-[acyl-carrier-protein] dehydratase (n-C18:0), EC 4.2.1.61
   (R)-3-Hydroxyoctadecanoyl-[acyl-carrier protein] -> H2O + Trans-octadec-2-enoyl-[acyl-carrier protein]  (cytosol)
   Genes: DSM11782_02518

31. Enoyl-[acyl-carrier-protein] reductase (NADPH) (n-C18:0), EC 1.3.1.10
   H+ + NADPH + Trans-octadec-2-enoyl-[acyl-carrier protein] -> NADP+ + Octadecanoyl-ACP (n-C18:0ACP)  (cytosol)

32. Acyl-[acyl-carrier-protein] synthetase (n-C14:0), EC 6.2.1.20
   Acyl carrier protein + ATP + Tetradecanoate (n-C14:0) -> AMP + Myristoyl-ACP (n-C14:0ACP) + Diphosphate  (cytosol)

33. Acyl-[acyl-carrier-protein] synthetase  (n-C16:0), EC 6.2.1.20
   Acyl carrier protein + ATP + Hexadecanoate (n-C16:0) -> AMP + Palmitoyl-ACP (n-C16:0ACP) + Diphosphate  (cytosol)

34. Acyl-[acyl-carrier-protein] synthetase  (n-C16:1)
   Acyl carrier protein + ATP + Hexadecenoate (n-C16:1) -> AMP + Cis-hexadec-9-enoyl-[acyl-carrier protein] (n-C16:1) + Diphosphate  (cytosol)

35. 3-oxoacyl-[acyl-carrier-protein] synthase (n-C18:1), EC 2.3.1.179
   H+ + Cis-hexadec-9-enoyl-[acyl-carrier protein] (n-C16:1) + Malonyl-[acyl-carrier protein] -> 3-oxo-cis-vacc-11-enoyl-[acyl-carrier protein] + Acyl carrier protein + CO2  (cytosol)
   Genes: DSM11782_02520 or DSM11782_02523

36. 3-oxoacyl-[acyl-carrier-protein] reductase (n-C18:1), EC 1.1.1.100
   3-oxo-cis-vacc-11-enoyl-[acyl-carrier protein] + H+ + NADPH -> (R)-3-hydroxy-cis-vacc-11-enoyl-[acyl-carrier protein] + NADP+  (cytosol)
   Genes: DSM11782_01705 or DSM11782_01993 or DSM11782_02521

37. 3-hydroxyacyl-[acyl-carrier-protein] dehydratase (n-C18:1), EC 4.2.1.61
   (R)-3-hydroxy-cis-vacc-11-enoyl-[acyl-carrier protein] -> H2O + Trans-3-cis-11-vacceoyl-[acyl-carrier protein]  (cytosol)
   Genes: DSM11782_02518

38. Enoyl-[acyl-carrier-protein] reductase (NADH) (n-C18:1), EC 1.3.1.9
   H+ + NADH + Trans-3-cis-11-vacceoyl-[acyl-carrier protein] -> NAD+ + Cis-octadec-11-enoyl-[acyl-carrier protein] (n-C18:1)  (cytosol)

39. Acyl-[acyl-carrier-protein] synthetase  (n-C18:1)
   Acyl carrier protein + ATP + Octadecenoate (n-C18:1) -> AMP + Cis-octadec-11-enoyl-[acyl-carrier protein] (n-C18:1) + Diphosphate  (cytosol)

40. Acyl-[acyl-carrier-protein] synthetase  (n-C18:0), EC 6.2.1.20
   Acyl carrier protein + ATP + Octadecanoate (n-C18:0) -> AMP + Octadecanoyl-ACP (n-C18:0ACP) + Diphosphate  (cytosol)

41. Acyl-[acyl-carrier-protein] synthetase  (n-C12:0), EC 6.2.1.
   Acyl carrier protein + ATP + Dodecanoate (n-C12:0) -> AMP + Dodecanoyl-ACP (n-C12:0ACP) + Diphosphate  (cytosol)

42. Trans-2-decenoyl-ACP isomerase
   Trans-Dec-2-enoyl-[acyl-carrier protein] <-> Cis-dec-3-enoyl-[acyl-carrier protein] (n-C10:1)  (cytosol)

43. 3-oxoacyl-[acyl-carrier-protein] synthase (n-C12:1), EC 2.3.1.41
   Cis-dec-3-enoyl-[acyl-carrier protein] (n-C10:1) + H+ + Malonyl-[acyl-carrier protein] -> 3-oxo-cis-dodec-5-enoyl-[acyl-carrier protein] + Acyl carrier protein + CO2  (cytosol)
   Genes: DSM11782_02520 or DSM11782_02523

44. 3-oxoacyl-[acyl-carrier-protein] reductase (n-C12:1), EC 1.1.1.100
   3-oxo-cis-dodec-5-enoyl-[acyl-carrier protein] + H+ + NADPH -> (R)-3-hydroxy-cis-dodec-5-enoyl-[acyl-carrier protein] + NADP+  (cytosol)
   Genes: DSM11782_01705 or DSM11782_01993 or DSM11782_02521

45. 3-hydroxyacyl-[acyl-carrier-protein] dehydratase (n-C12:1), EC 4.2.1.61
   (R)-3-hydroxy-cis-dodec-5-enoyl-[acyl-carrier protein] -> H2O + Trans-3-cis-5-dodecenoyl-[acyl-carrier protein]  (cytosol)
   Genes: DSM11782_02518

46. Enoyl-[acyl-carrier-protein] reductase (NADPH) (n-C12:1), EC 1.3.1.10
   H+ + NADPH + Trans-3-cis-5-dodecenoyl-[acyl-carrier protein] -> Cis-dodec-5-enoyl-[acyl-carrier protein] (n-C12:1) + NADP+  (cytosol)

47. 3-oxoacyl-[acyl-carrier-protein] synthase (n-C14:1), EC 2.3.1.41
   Cis-dodec-5-enoyl-[acyl-carrier protein] (n-C12:1) + H+ + Malonyl-[acyl-carrier protein] -> 3-oxo-cis-myristol-7-eoyl-[acyl-carrier protein] + Acyl carrier protein + CO2  (cytosol)
   Genes: DSM11782_02520 or DSM11782_02523

48. 3-oxoacyl-[acyl-carrier-protein] reductase (n-C14:1), EC 1.1.1.100
   3-oxo-cis-myristol-7-eoyl-[acyl-carrier protein] + H+ + NADPH -> (R)-3-hydroxy-cis-myristol-7-eoyl-[acyl-carrier protein] + NADP+  (cytosol)
   Genes: DSM11782_01705 or DSM11782_01993 or DSM11782_02521

49. 3-hydroxyacyl-[acyl-carrier-protein] dehydratase (n-C14:1), EC 4.2.1.61
   (R)-3-hydroxy-cis-myristol-7-eoyl-[acyl-carrier protein] -> H2O + Trans-3-cis-7-myristoleoyl-[acyl-carrier protein]  (cytosol)
   Genes: DSM11782_02518

50. Enoyl-[acyl-carrier-protein] reductase (NADPH) (n-C14:1), EC 1.3.1.10
   H+ + NADPH + Trans-3-cis-7-myristoleoyl-[acyl-carrier protein] -> NADP+ + Cis-tetradec-7-enoyl-[acyl-carrier protein] (n-C14:1)  (cytosol)

51. 3-oxoacyl-[acyl-carrier-protein] synthase (n-C16:1), EC 2.3.1.41
   H+ + Malonyl-[acyl-carrier protein] + Cis-tetradec-7-enoyl-[acyl-carrier protein] (n-C14:1) -> 3-oxo-cis-palm-9-eoyl-[acyl-carrier protein] + Acyl carrier protein + CO2  (cytosol)
   Genes: DSM11782_02520 or DSM11782_02523

52. 3-oxoacyl-[acyl-carrier-protein] reductase (n-C16:1), EC 1.1.1.100
   3-oxo-cis-palm-9-eoyl-[acyl-carrier protein] + H+ + NADPH -> (R)-3-hydroxy-cis-palm-9-eoyl-[acyl-carrier protein] + NADP+  (cytosol)
   Genes: DSM11782_01705 or DSM11782_01993 or DSM11782_02521

53. 3-hydroxyacyl-[acyl-carrier-protein] dehydratase (n-C16:1), EC 4.2.1.61
   (R)-3-hydroxy-cis-palm-9-eoyl-[acyl-carrier protein] -> H2O + Trans-3-cis-9-palmitoleoyl-[acyl-carrier protein]  (cytosol)
   Genes: DSM11782_02518

54. Enoyl-[acyl-carrier-protein] reductase (NADH) (n-C16:1), EC 1.3.1.9
   H+ + NADH + Trans-3-cis-9-palmitoleoyl-[acyl-carrier protein] -> Cis-hexadec-9-enoyl-[acyl-carrier protein] (n-C16:1) + NAD+  (cytosol)

55. D-alanine-D-alanine ligase (reversible), EC 6.3.2.4
   2 D-Alanine + ATP <-> ADP + D-Alanyl-D-alanine + H+ + Phosphate  (cytosol)
   Genes: DSM11782_00479 or DSM11782_02596

56. UDP-N-acetylmuramoyl-L-alanyl-D-glutamyl-meso-2,6-diaminopimeloyl-D-alanyl-D-alanine synthetase, EC 6.3.2.10
   D-Alanyl-D-alanine + ATP + UDP-N-acetylmuramoyl-L-alanyl-D-gamma-glutamyl-meso-2,6-diaminopimelate -> ADP + H+ + Phosphate + UDP-N-acetylmuramoyl-L-alanyl-D-glutamyl-meso-2,6-diaminopimeloyl-D-alanyl-D-alanine  (cytosol)
   Genes: DSM11782_00482

57. Phospho-N-acetylmuramoyl-pentapeptide-transferase (meso-2,6-diaminopimelate), EC 2.7.8.13
   Undecaprenyl phosphate + UDP-N-acetylmuramoyl-L-alanyl-D-glutamyl-meso-2,6-diaminopimeloyl-D-alanyl-D-alanine -> Undecaprenyl-diphospho-N-acetylmuramoyl-L-alanyl-D-glutamyl-meso-2,6-diaminopimeloyl-D-alanyl-D-alanine + UMP  (cytosol)
   Genes: DSM11782_00481

58. UDP-N-acetylglucosamine-N-acetylmuramyl-(pentapeptide)pyrophosphoryl-undecaprenol N-acetylglucosamine transferase, EC 2.4.1.227
   UDP-N-acetyl-D-glucosamine + Undecaprenyl-diphospho-N-acetylmuramoyl-L-alanyl-D-glutamyl-meso-2,6-diaminopimeloyl-D-alanyl-D-alanine -> H+ + Undecaprenyl-diphospho-N-acetylmuramoyl-(N-acetylglucosamine)-L-ala-D-glu-meso-2,6-diaminopimeloyl-D-ala-D-ala + UDP  (cytosol)
   Genes: DSM11782_01232 or DSM11782_02474

59. PBP substrate translocator
   Undecaprenyl-diphospho-N-acetylmuramoyl-(N-acetylglucosamine)-L-ala-D-glu-meso-2,6-diaminopimeloyl-D-ala-D-ala [cytosol] <-> Undecaprenyl-diphospho-N-acetylmuramoyl-(N-acetylglucosamine)-L-ala-D-glu-meso-2,6-diaminopimeloyl-D-ala-D-ala [extracellular space]
   Genes: DSM11782_00478

60. Murein polymerizing transglycosylase 2 (three linked units)
   Two linked disacharide pentapeptide murein units (uncrosslinked, middle of chain) + Undecaprenyl-diphospho-N-acetylmuramoyl-(N-acetylglucosamine)-L-ala-D-glu-meso-2,6-diaminopimeloyl-D-ala-D-ala -> H+ + Three linked disacharide pentapeptide murein units (uncrosslinked, middle of chain) + Undecaprenyl diphosphate  (extracellular space)
   Genes: DSM11782_02029

61. Murein crosslinking transpeptidase 1A:(A2pm->D-ala) (periplasm)
   Three linked disacharide pentapeptide murein units (uncrosslinked, middle of chain) -> 2 D-Alanine + Three disacharide linked murein units (pentapeptide crosslinked tetrapeptide (A2pm->D-ala) tetrapeptide corsslinked tetrapeptide (A2pm->D-ala)) (middle of chain)  (extracellular space)
   Genes: DSM11782_02029 or DSM11782_02863

62. Murein D,D-carboxypeptidase (murein5px4px4p) (periplasm), EC 3.4.16.4
   H2O + Three disacharide linked murein units (pentapeptide crosslinked tetrapeptide (A2pm->D-ala) tetrapeptide corsslinked tetrapeptide (A2pm->D-ala)) (middle of chain) -> D-Alanine + Three disacharide linked murein units (tetrapeptide crosslinked tetrapeptide (A2pm->D-ala) & tetrapeptide corsslinked tetrapeptide (A2pm->D-ala)) (middle of chain)  (extracellular space)
   Genes: DSM11782_02293 or DSM11782_02298

63. Undecaprenyl-diphosphatase (periplasm)
   H2O + Undecaprenyl diphosphate -> H+ + Phosphate + Undecaprenyl phosphate  (extracellular space)
   Genes: DSM11782_00075

64. Murein polymerizing transglycosylase
   2 Undecaprenyl-diphospho-N-acetylmuramoyl-(N-acetylglucosamine)-L-ala-D-glu-meso-2,6-diaminopimeloyl-D-ala-D-ala -> 2 H+ + Two linked disacharide pentapeptide murein units (uncrosslinked, middle of chain) + 2 Undecaprenyl diphosphate  (extracellular space)
   Genes: DSM11782_02029

65. Murein crosslinking transpeptidase 1A:(A2pm->D-ala) (periplasm)
   Two linked disacharide pentapeptide murein units (uncrosslinked, middle of chain) -> D-Alanine + Two disacharide linked murein units, pentapeptide crosslinked tetrapeptide (A2pm->D-ala) (middle of chain)  (extracellular space)
   Genes: DSM11782_02029 or DSM11782_02863

66. Murein D,D-carboxypeptidase (murein5px4p) (periplasm), EC 3.4.16.4
   H2O + Two disacharide linked murein units, pentapeptide crosslinked tetrapeptide (A2pm->D-ala) (middle of chain) -> D-Alanine + Two disacharide linked murein units, tetrapeptide corsslinked tetrapeptide (A2pm->D-ala) (middle of chain)  (extracellular space)
   Genes: DSM11782_02293 or DSM11782_02298

67. Murein crosslinking transpeptidase 1B:(A2pm->A2pm) (periplasm)
   Two linked disacharide pentapeptide murein units (uncrosslinked, middle of chain) -> D-Alanyl-D-alanine + Two disacharide linked murein units, pentapeptide corsslinked tripeptide (A2pm->A2pm) (middle of chain)  (extracellular space)
   Genes: DSM11782_02029

68. Murein D,D-carboxypeptidase (murein5p5p) (periplasm), EC 3.4.16.4
   H2O + Two linked disacharide pentapeptide murein units (uncrosslinked, middle of chain) -> D-Alanine + Two linked disacharide pentapeptide and tetrapeptide murein units (uncrosslinked, middle of chain)  (extracellular space)
   Genes: DSM11782_02293 or DSM11782_02298

69. Murein D,D-carboxypeptidase (murein5p4p) (periplasm), EC 3.4.16.4
   H2O + Two linked disacharide pentapeptide and tetrapeptide murein units (uncrosslinked, middle of chain) -> D-Alanine + Two linked disacharide tetrapeptide murein units (uncrosslinked, middle of chain)  (extracellular space)
   Genes: DSM11782_02293 or DSM11782_02298

70. Ethanolamine ammonia-lyase, EC 4.3.1.7
   Ethanolamine -> Acetaldehyde + Ammonium  (cytosol)

71. Fatty-acid-CoA ligase (tetradecenoate transport via vectoral Co-A coupling)
   ATP [cytosol] + CoA [cytosol] + H+ [periplasm] + Tetradecenoate (n-C14:1) [periplasm] -> AMP [cytosol] + H+ [cytosol] + Diphosphate [cytosol] + Tetradecenoyl-CoA (n-C14:1CoA) [cytosol]

72. Fatty-acid-CoA ligase (hexadecenoate transport via vectoral Co-A coupling)
   ATP [cytosol] + CoA [cytosol] + H+ [periplasm] + Hexadecenoate (n-C16:1) [periplasm] -> AMP [cytosol] + H+ [cytosol] + Hexadecenoyl-CoA (n-C16:1CoA) [cytosol] + Diphosphate [cytosol]

73. Fatty-acid-CoA ligase (octadecenoate transport via vectoral Co-A coupling)
   ATP [cytosol] + CoA [cytosol] + H+ [periplasm] + Octadecenoate (n-C18:1) [periplasm] -> AMP [cytosol] + H+ [cytosol] + Octadecenoyl-CoA (n-C18:1CoA) [cytosol] + Diphosphate [cytosol]

74. Glucosamine-1-phosphate N-acetyltransferase, EC 2.3.1.157
   Acetyl-CoA + D-Glucosamine 1-phosphate -> N-Acetyl-D-glucosamine 1-phosphate + CoA + H+  (cytosol)
   Genes: DSM11782_00258 or DSM11782_02080

75. UDP-N-acetylglucosamine diphosphorylase, EC 2.7.7.23
   N-Acetyl-D-glucosamine 1-phosphate + H+ + UTP -> Diphosphate + UDP-N-acetyl-D-glucosamine  (cytosol)
   Genes: DSM11782_00258 or DSM11782_02080

76. UDP-N-acetylglucosamine 2-epimerase, EC 5.1.3.14
   UDP-N-acetyl-D-glucosamine <-> UDP-N-acetyl-D-mannosamine  (cytosol)
   Genes: DSM11782_02186

77. UDP-N-acetylglucosamine 1-carboxyvinyltransferase, EC 2.5.1.7
   Phosphoenolpyruvate + UDP-N-acetyl-D-glucosamine -> Phosphate + UDP-N-acetyl-3-O-(1-carboxyvinyl)-D-glucosamine  (cytosol)
   Genes: DSM11782_01285 or DSM11782_02198

78. UDP-N-acetylenolpyruvoylglucosamine reductase, EC 1.3.1.98
   H+ + NADPH + UDP-N-acetyl-3-O-(1-carboxyvinyl)-D-glucosamine -> NADP+ + UDP-N-acetylmuramate  (cytosol)
   Genes: DSM11782_01503

79. UDP-N-acetylmuramoyl-L-alanine synthetase, EC 6.3.2.8
   L-Alanine + ATP + UDP-N-acetylmuramate -> ADP + H+ + Phosphate + UDP-N-acetylmuramoyl-L-alanine  (cytosol)
   Genes: DSM11782_02083

80. UDP-N-acetylmuramoyl-L-alanyl-D-glutamate synthetase, EC 6.3.2.9
   ATP + D-Glutamate + UDP-N-acetylmuramoyl-L-alanine -> ADP + H+ + Phosphate + UDP-N-acetylmuramoyl-L-alanyl-D-glutamate  (cytosol)
   Genes: DSM11782_02040

81. UDP-N-acetylmuramoyl-L-alanyl-D-glutamyl-meso-2,6-diaminopimelate synthetase, EC 6.3.2.13
   Meso-2,6-Diaminoheptanedioate + ATP + UDP-N-acetylmuramoyl-L-alanyl-D-glutamate -> ADP + H+ + Phosphate + UDP-N-acetylmuramoyl-L-alanyl-D-gamma-glutamyl-meso-2,6-diaminopimelate  (cytosol)
   Genes: DSM11782_00077 or DSM11782_00483

82. Alpha-D-glucose cytidylyltransferase, EC 2.7.7.33
   CTP + D-Glucose 1-phosphate + H+ <-> Diphosphate + CDP-glucose  (cytosol)

83. CDP glucose 4 6 dehydratase, EC 4.2.1.45
   CDP-glucose -> H2O + CDP-4-dehydro-6-deoxy-D-glucose  (cytosol)

84. CDP 4 dehydro 6 deoxyglucose reductase
   H+ + NADH + CDP-4-dehydro-6-deoxy-D-glucose -> H2O + NAD+ + CDP-4-dehydro-3-6-dideoxy-D-glucose  (cytosol)

85. CDP abequose synthase
   H+ + NADH + CDP-4-dehydro-3-6-dideoxy-D-glucose -> NAD+ + CDP-abequose  (cytosol)

86. Glucose-1-phosphate thymidylyltransferase, EC 2.7.7.24
   DTTP + D-Glucose 1-phosphate + H+ -> DTDPglucose + Diphosphate  (cytosol)
   Genes: DSM11782_00272

87. DTDPglucose 4,6-dehydratase, EC 4.2.1.46
   DTDPglucose -> DTDP-4-dehydro-6-deoxy-D-glucose + H2O  (cytosol)
   Genes: DSM11782_00269

88. DTDP-4-dehydrorhamnose 3,5-epimerase, EC 5.1.3.13
   DTDP-4-dehydro-6-deoxy-D-glucose -> DTDP-4-dehydro-6-deoxy-L-mannose  (cytosol)
   Genes: DSM11782_00271

89. DTDP-4-dehydrorhamnose reductase, EC 1.1.1.133
   DTDP-4-dehydro-6-deoxy-L-mannose + H+ + NADPH -> DTDP-L-rhamnose + NADP+  (cytosol)
   Genes: DSM11782_00270

90. UTP-glucose-1-phosphate uridylyltransferase (irreversible), EC 2.7.7.9
   D-Glucose 1-phosphate + H+ + UTP -> Diphosphate + UDPglucose  (cytosol)
   Genes: DSM11782_00258 or DSM11782_00897 or DSM11782_02951

91. UDPglucose 6-dehydrogenase, EC 1.1.1.22
   H2O + 2 NAD+ + UDPglucose -> 3 H+ + 2 NADH + UDP-D-glucuronate  (cytosol)
   Genes: DSM11782_00813

92. Glutamine-fructose-6-phosphate transaminase, EC 2.6.1.16
   D-Fructose 6-phosphate + L-Glutamine -> D-Glucosamine 6-phosphate + L-Glutamate  (cytosol)
   Genes: DSM11782_01679

93. Phosphoglucosamine mutase, EC 5.4.2.10
   D-Glucosamine 1-phosphate <-> D-Glucosamine 6-phosphate  (cytosol)
   Genes: DSM11782_01676

94. Glutamate racemase, EC 5.1.1.3
   D-Glutamate <-> L-Glutamate  (cytosol)
   Genes: DSM11782_01776

95. Murein D,D-carboxypeptidase (murein5p3p) (periplasm), EC 3.4.16.4
   H2O + Two linked disacharide pentapeptide and tripeptide murein units (uncrosslinked, middle of chain) -> D-Alanine + Two linked disacharide tetrapeptide and tripeptide murein units (uncrosslinked, middle of chain)  (extracellular space)
   Genes: DSM11782_02293 or DSM11782_02298

96. O-antigen Acetyl-Transferase
   Acetyl-CoA + Undecaprenyl diphosphate galactose-rhamnose-mannose-abequose -> CoA + Undecaprenyl diphosphate galactose-rhamnose-mannose-abequose-acetyl  (cytosol)

97. Undecaprenyl-diphosphatase
   H2O + Undecaprenyl diphosphate -> H+ + Phosphate + Undecaprenyl phosphate  (cytosol)
   Genes: DSM11782_00075

98. GDP-mannose phyrophosphatase, EC 3.6.1.21
   GDP-D-mannose + H2O -> GMP + 2 H+ + D-Mannose 1-phosphate  (cytosol)

99. Mannose-1-phosphate guanylyltransferase (GDP), EC 2.7.7.22
   GDP + H+ + D-Mannose 1-phosphate -> GDP-D-mannose + Phosphate  (cytosol)
   Genes: DSM11782_00918

Subsystem: Cell Envelope Biosynthesis